Toluene degradation in Desulfitobacterium hafniense (strain DCB-2 / DSM 10664)
Subsystem of Path2Models BMID000000141034, a genome-scale metabolic model of Desulfitobacterium hafniense (strain DCB-2 / DSM 10664). It holds 1 reaction and 5 genes.
The model assigns no subsystems; reactions are grouped by the KEGG pathway of their KEGG reaction, so a group may be only a fragment of its pathway. Arrows are two-way because the pipeline did not curate directions.

1. R05599, EC 4.2.1.-
   H2O + (E)-2-benzylidenesuccinyl-CoA(5-) <=> 2-carboxymethyl-3-hydroxyphenylpropionyl-CoA  (intracellular)
   Genes: MetaCyc_GCV8_1040_MONOMER or MetaCyc_GCV8_2920_MONOMER or MetaCyc_GCV8_3726_MONOMER or MetaCyc_GCV8_4622_MONOMER or MetaCyc_GCV8_4686_MONOMER
   KEGG R05599

Genes: MetaCyc_GCV8_1040_MONOMER, MetaCyc_GCV8_2920_MONOMER, MetaCyc_GCV8_3726_MONOMER, MetaCyc_GCV8_4622_MONOMER, MetaCyc_GCV8_4686_MONOMER